Cardiolipin Biosynthesis CL(8:0/16:0/20:0/a-21:0) (SMP0684294)

Organism: Rattus norvegicus
Category: Metabolite Pathway / Metabolic
Propagated by homology from SMP0234466

Description:
Cardiolipin (CL) is an important component of the inner mitochondrial membrane where it constitutes about 20% of the total lipid composition. It is essential for the optimal function of numerous enzymes that are involved in mitochondrial energy metabolism (Wikipedia). Cardiolipin biosynthesis occurs mainly in the mitochondria, but there also exists an alternative synthesis route for CDP-diacylglycerol that takes place in the endoplasmic reticulum. This second route may supplement this pathway. All membrane-localized enzymes are coloured dark green in the image. First, dihydroxyacetone phosphate (or glycerone phosphate) from glycolysis is used by the cytosolic enzyme glycerol-3-phosphate dehydrogenase [NAD(+)] to synthesize sn-glycerol 3-phosphate. Second, the mitochondrial outer membrane enzyme glycerol-3-phosphate acyltransferase esterifies an acyl-group to the sn-1 position of sn-glycerol 3-phosphate to form 1-acyl-sn-glycerol 3-phosphate (lysophosphatidic acid or LPA). Third, the enzyme 1-acyl-sn-glycerol-3-phosphate acyltransferase converts LPA into phosphatidic acid (PA or 1,2-diacyl-sn-glycerol 3-phosphate) by esterifying an acyl-group to the sn-2 position of the glycerol backbone. PA is then transferred to the inner mitochondrial membrane to continue cardiolipin synthesis. Fourth, magnesium-dependent phosphatidate cytidylyltransferase catalyzes the conversion of PA into CDP-diacylglycerol. Fifth, CDP-diacylglycerol--glycerol-3-phosphate 3-phosphatidyltransferase synthesizes phosphatidylglycerophosphate (PGP). Sixth, phosphatidylglycerophosphatase and protein-tyrosine phosphatase dephosphorylates PGP to form phosphatidylglycerol (PG). Last, cardiolipin synthase catalyzes the synthesis of cardiolipin by transferring a phosphatidyl group from a second CDP-diacylglycerol to PG. It requires a divalent metal cation cofactor.

References:
PMID 15057822, PMID 22673903, PMID 15489334, PMID 15632090